A KEGG organism pathway
Organism: Aquiluna sp. Uisw_065 (Prokaryotes > Bacteria > Actinomycetota > Aquiluna)
Projected from a reference pathway through KEGG orthologs, so not all of it need apply to this organism.
Only part of this genome's gene assignments is listed here.

## Reactions
- Glycine => Ammonia. Glycine + Tetrahydrofolate + NAD+ <=> 5,10-Methylenetetrahydrofolate + Ammonia + CO2 + NADH + H+ (R01221, EC 1.4.1.27). Catalysed by dihydrolipoyl dehydrogenase: lpdA (ABXT50_03690).
- Acetate => Acetyl-CoA. ATP + Acetate + CoA <=> AMP + Diphosphate + Acetyl-CoA (R00235, EC 6.2.1.1). Catalysed by acetyl-CoA synthetase: acs (ABXT50_05640).
- N-Formylderivatives => Formate. 10-Formyltetrahydrofolate + H2O <=> Formate + Tetrahydrofolate (R00944, EC 3.5.1.10). Catalysed by formyltetrahydrofolate deformylase: purU (ABXT50_01180).

Name of this pathway: Glyoxylate and dicarboxylate metabolism - Aquiluna sp. Uisw_065
KEGG pathway aqw00630
Class: Metabolism > Carbohydrate metabolism
